Pyruvate metabolism in Pseudomonas japonica
Subsystem of 256466.0 (lanl/friendlyNets), a genome-scale metabolic model of Pseudomonas japonica. It holds 11 reactions and 15 genes.
The model file names no subsystems; reactions are grouped by the subsystem or pathway that their identifiers have in BiGG, VMH, KEGG or MetaCyc, so a group may be only a fragment of its pathway.

- D-Lactaldehyde + NAD ⇌ NADH + H+ + 2-Oxopropanal in the cytosol. (R)-Lactaldehyde:NAD+ oxidoreductase (EC 1.1.1.21, 1.1.1.78, 1.1.1.79), encoded by SNS24600.1 or SNS24600.1.
- (R)-S-Lactoylglutathione ⇌ GSH + 2-Oxopropanal in the cytosol. (R)-S-Lactoylglutathione methylglyoxal-lyase (isomerizing) (EC 4.4.1.5), encoded by SNT13553.1 or SNS47286.1.
- L-Lactaldehyde + H2O + NAD ⇌ NADH + 2 H+ + L-Lactate in the cytosol. (S)-lactaldehyde:NAD+ oxidoreductase (EC 1.2.1.-, 1.2.1.21, 1.2.1.22), encoded by SNS15426.1 or SNT04708.1.
- 2 Cytochrome c3+ + L-Lactate ⇌ Pyruvate + 2 H+ + 2 Cytochrome c2+ in the cytosol. (S)-Lactate:ferricytochrome-c 2-oxidoreductase (EC 1.1.2.3), encoded by SNS38989.1.
- H2O + ATP + Pyruvate → Phosphate + AMP + Phosphoenolpyruvate + 3 H+ in the cytosol. ATP:pyruvate,water phosphotransferase (EC 2.7.9.2), encoded by SNS91580.1.
- Phosphate + Oxaloacetate + H+ ⇌ H2O + CO2 + Phosphoenolpyruvate in the cytosol. phosphate:oxaloacetate carboxy-lyase (adding phosphate;phosphoenolpyruvate-forming) (EC 4.1.1.31), encoded by SNS94460.1.
- D-Lactate + NAD ⇌ NADH + Pyruvate + H+ in the cytosol. (R)-Lactate:NAD+ oxidoreductase (EC 1.1.1.28), encoded by SNT25823.1.
- (R)-S-Lactoylglutathione + H2O → GSH + H+ + D-Lactate in the cytosol. (R)-S-Lactoylglutathione hydrolase (EC 3.1.2.6), encoded by SNS70447.1.
- H2O + Acetyl-CoA + Glyoxalate → CoA + H+ + L-Malate in the cytosol. acetyl-CoA:glyoxylate C-acetyltransferase (thioester-hydrolysing, carboxymethyl-forming) (EC 2.3.3.9, 4.1.3.2), encoded by SNS74996.1.
- FAD + L-Malate + H+ ⇌ Oxaloacetate + FADH2 in the cytosol. (S)-Malate:(acceptor) oxidoreductase (EC 1.1.5.4), encoded by SNT24415.1 or SNT10332.1 or SNS90434.1.
- NADP + L-Malate → NADPH + CO2 + Pyruvate in the cytosol. (S)-Malate:NADP+ oxidoreductase(oxaloacetate-decarboxylating) (EC 1.1.1.40), encoded by SNS19629.1.

Genes: SNT24415.1, SNT10332.1, SNS90434.1, SNS91580.1, SNS94460.1, SNT25823.1, SNS38989.1, SNS24600.1, SNS15426.1, SNT04708.1, SNS19629.1, SNS70447.1, SNS74996.1, SNT13553.1, SNS47286.1